One subsystem of BiGGr 562_5740, a genome-scale metabolic model of Escherichia coli (genome 562.5740): 5 reactions and 5 genes.
The model file names no subsystems; reactions are grouped by the subsystem or pathway that their identifiers have in BiGG, VMH, KEGG or MetaCyc, so a group may be only a fragment of its pathway.

reaction | equation | compartment | EC | gene rule | PMID
N-acetylglucosamine kinase | N-acetyl-D-glucosamine + ATP(4-) → N-acetyl-D-glucosamine 6-phosphate(2-) + ADP(3-) + hydron | cytosol | 2.7.1.59 | GFGKDHDB_01311 | -
L-alanyl-gamma-glutamate epimerase | L-alanyl-D-glutamate(1-) ⇌ L-alanyl-L-glutamate(1-) | cytosol | 5.1.1.20 | GFGKDHDB_01541 | -
L-alanyl-gamma-L-glutamate peptidase | L-alanyl-L-glutamate(1-) + H2O → L-alanine + L-glutamate(1-) | cytosol | 3.4.13.18 | GFGKDHDB_00259 | -
1,6-anhydrous-N-Acetylmuramate kinase | 1,6-anhydro-N-acetyl-beta-muramate + ATP(4-) + H2O → N-acetyl-beta-muramate 6-phosphate + ADP(3-) + hydron | cytosol | - | GFGKDHDB_01829 | -
D-alanine-D-alanine dipeptidase | D-alanyl-D-alanine zwitterion + H2O → 2 D-alanine | cytosol | 3.4.13.22 | GFGKDHDB_01652 | -

Subsystem: Murein Recycling